Path2Models BMID000000141473: Biosynthesis of ansamycins
Organism: Shigella dysenteriae serotype 1 (strain Sd197)
1 reaction and 1 gene.
The model assigns no subsystems; reactions are grouped by the KEGG pathway of their KEGG reaction, so a group may be only a fragment of its pathway. Arrows are two-way because the pipeline did not curate directions.

reaction | equation | compartment | EC | gene rule | PMID
sedoheptulose-7-phosphate:D-glyceraldehyde-3-phosphate glycolaldehydetransferase | sedoheptulose 7-phosphate(2-) + 1-deoxy-1-imino-D-erythrose 4-phosphate <=> 3-amino-3-deoxy-D-fructose 6-phosphate + D-ribose 5-phosphate | intracellular | 2.2.1.-, 2.2.1.1 | SDY_3141 | -